Organism: Homo sapiens
Category: Metabolic

## Summary
A triglyceride (TG, triacylglycerol, TAG, or triacylglyceride) is an ester derived from glycerol and three fatty acids. Triglycerides are the main constituents of body fat in humans and other animals, as well as vegetable fat. They are also present in the blood to enable the bidirectional transference of adipose fat and blood glucose from the liver, and are a major component of human skin oils. (Wikipedia) De novo biosynthesis of triglycerides is also known as the phosphatidic acid pathway, and it is mainly associated with the liver and adipose tissue. All membrane-localized enzymes are coloured dark green in the image. First, dihydroxyacetone phosphate (or glycerone phosphate) from glycolysis is used by the cytosolic enzyme glycerol-3-phosphate dehydrogenase [NAD(+)] to synthesize sn-glycerol 3-phosphate. Second, the mitochondrial outer membrane enzyme glycerol-3-phosphate acyltransferase esterifies an acyl-group to the sn-1 position of sn-glycerol 3-phosphate to form 1-acyl-sn-glycerol 3-phosphate (lysophosphatidic acid or LPA). The next three steps are localized to the endoplasmic reticulum membrane. The enzyme 1-acyl-sn-glycerol-3-phosphate acyltransferase converts LPA into phosphatidic acid (1,2-diacyl-sn-glycerol 3-phosphate) by esterifying an acyl-group to the sn-2 position of the glycerol backbone. Next, magnesium-dependent phosphatidate phosphatase catalyzes the conversion of phosphatidic acid into diacylglycerol. Last, the enzyme diacylglycerol O-acyltransferase synthesizes triacylglycerol from diacylglycerol and a fatty acyl-CoA.

## Reactions and transport
1. NADH + Dihydroxyacetone phosphate + Hydrogen Ion => NAD + Glycerol 3-phosphate; catalysed by Glycerol-3-phosphate dehydrogenase [NAD(+)], cytoplasmic (GPD1)
2. Glycerol 3-phosphate + Erucoyl-CoA => Coenzyme A + LPA(22:1(13Z)/0:0); catalysed by Glycerol-3-phosphate acyltransferase 1, mitochondrial (GPAM)
3. LPA(22:1(13Z)/0:0) + alpha-Linolenoyl-CoA => Coenzyme A + PA(22:1(13Z)/18:3(9Z,12Z,15Z)); catalysed by 1-acyl-sn-glycerol-3-phosphate acyltransferase alpha (AGPAT1)
4. Water + PA(22:1(13Z)/18:3(9Z,12Z,15Z)) => DG(22:1(13Z)/18:3(9Z,12Z,15Z)/0:0) + Phosphate; catalysed by Phosphatidate phosphatase LPIN1 (LPIN1)
5. alpha-Linolenoyl-CoA + DG(22:1(13Z)/18:3(9Z,12Z,15Z)/0:0) => Coenzyme A + TG(22:1(13Z)/18:3(9Z,12Z,15Z)/18:3(9Z,12Z,15Z)); catalysed by Diacylglycerol O-acyltransferase 1 (DGAT1)

## Linked pathways
Glycolysis via Dihydroxyacetone phosphate

## Proteins
Glycerol-3-phosphate acyltransferase 1, mitochondrial (GPAM, Q9HCL2); Glycerol-3-phosphate dehydrogenase [NAD(+)], cytoplasmic (GPD1, P21695); 1-acyl-sn-glycerol-3-phosphate acyltransferase alpha (AGPAT1, Q99943); Diacylglycerol O-acyltransferase 1 (DGAT1, O75907); Phosphatidate phosphatase LPIN1 (LPIN1, Q14693)

## Metabolites
Coenzyme A; DG(22:1(13Z)/18:3(9Z,12Z,15Z)/0:0); Dihydroxyacetone phosphate; Erucoyl-CoA; Glycerol 3-phosphate; Hydrogen Ion; LPA(22:1(13Z)/0:0); NAD; NADH; PA(22:1(13Z)/18:3(9Z,12Z,15Z)); Phosphate; TG(22:1(13Z)/18:3(9Z,12Z,15Z)/18:3(9Z,12Z,15Z)); Water; alpha-Linolenoyl-CoA

## References
PMID 18238778, PMID 21873652, PMID 16214399, PMID 8944226, PMID 24549054, PMID 7772607, PMID 14702039, PMID 17974005

Pathway: De Novo Triacylglycerol Biosynthesis TG(22:1(13Z)/18:3(9Z,12Z,15Z)/18:3(9Z,12Z,15Z)) (SMP0023701, PW024576)